Unassigned in Escherichia coli str. K-12 substr. MG1655
Subsystem of Escherichia coli str. K-12 substr. MG1655 (brsynth/galaxytools), a genome-scale metabolic model of Escherichia coli str. K-12 substr. MG1655. It holds 26 reactions and 36 genes.

1. HCO3 equilibration reaction, EC 4.2.1.1
   CO2 + H2O <-> H+ + Bicarbonate  (cytosol)
   Genes: can or cynT

2. Uricase, EC 1.7.3.3
   2 H2O + O2 + Urate -> Allantoin + CO2 + Hydrogen peroxide  (cytosol)

3. Catalase, EC 1.11.1.21, 1.11.1.6
   2 Hydrogen peroxide -> 2 H2O + O2  (cytosol)
   Genes: katE or katG

4. Superoxide dismutase, EC 1.15.1.1
   2 H+ + 2 Superoxide anion -> Hydrogen peroxide + O2  (cytosol)
   Genes: sodA or sodB

5. Cyanide sulfurtransferase, EC 2.8.1.1
   Hydrogen cyanide + Thiosulfate -> H+ + Sulfite + Thiocyanate  (cytosol)
   Genes: ygaP or glpE or sseA

6. Superoxide dismutase, EC 1.15.1.1
   2 H+ + 2 Superoxide anion -> Hydrogen peroxide + O2  (periplasm)
   Genes: sodC

7. Phosphonate hydrogenase (periplasm)
   H2O + Phosphonate -> Hydrogen + Phosphate  (periplasm)
   Genes: phoA

8. Choline dehydrogenase, EC 1.1.1.-, 1.1.1.1
   Choline + NAD+ -> Betaine aldehyde + H+ + NADH  (cytosol)
   Genes: betA

9. Betaine-aldehyde dehydrogenase, EC 1.2.1.8
   Betaine aldehyde + H2O + NAD+ -> Glycine betaine + 2 H+ + NADH  (cytosol)
   Genes: betB

10. Betaine-aldehyde dehydrogenase, EC 1.2.1.8
   Betaine aldehyde + H2O + NADP+ -> Glycine betaine + 2 H+ + NADPH  (cytosol)
   Genes: betB

11. Glutaredoxin reductase, EC 1.8.4.2
   Glutaredoxin (oxidized) + 2 Reduced glutathione -> Glutaredoxin (reduced) + Oxidized glutathione  (cytosol)
   Genes: grxD or grxB or grxC or grxA

12. Trans-aconitate methyltransferase, EC 2.1.1.144
   Trans-Aconitate + S-Adenosyl-L-methionine -> E-3-carboxy-2-pentenedioate 6-methyl ester + S-Adenosyl-L-homocysteine  (cytosol)
   Genes: tam

13. Selenophosphate synthase, EC 2.7.9.3
   ATP + H2O + Selenide -> AMP + Phosphate + Selenophosphate  (cytosol)
   Genes: selD

14. Apolipoprotein N-acyltransferase (phosphatidylethanolamine, periplasm)
   Applipoprotein + Phosphatidylethanolamine (dihexadecanoyl, n-C16:0) -> 2-Acyl-sn-glycero-3-phosphoethanolamine (n-C16:0) + Lipoprotein  (periplasm)
   Genes: lpp and lnt

15. Apolipoprotein N-acyltransferase (phosphatidylglycerol, periplasm)
   Applipoprotein + Phosphatidylglycerol (dihexadecanoyl, n-C16:0) -> 2-Acyl-sn-glycero-3-phosphoglycerol (n-C16:0) + Lipoprotein  (periplasm)
   Genes: lpp and lnt

16. DsbC:glutathione thiotransferase
   Protein disulfide isomerase II (oxidized) + 2 Reduced glutathione -> Protein disulfide isomerase II (reduced) + Oxidized glutathione  (periplasm)
   Genes: dsbC

17. DsbG:glutathione thiotransferase
   Periplasmic disulfide isomerase/thiol-disulphide oxidase (oxidized) + 2 Reduced glutathione -> Periplasmic disulfide isomerase/thiol-disulphide oxidase (reduced) + Oxidized glutathione  (periplasm)
   Genes: dsbG

18. Hydrogen peroxide reductase (thioredoxin), EC 1.11.1.16
   Hydrogen peroxide + Reduced thioredoxin -> 2 H2O + Oxidized thioredoxin  (cytosol)
   Genes: btuE or (trxA and bcp) or (trxC and bcp)

19. Aconitate isomerase (spontaneous), EC 5.3.3.7
   Trans-Aconitate <-> Cis-Aconitate  (cytosol)
   Genes: none (spontaneous)

20. DsbA protein reoxidation reaction (aerobic)
   Periplasmic protein disulfide isomerase I (reduced) [periplasm] + Ubiquinone-8 [cytosol] -> Periplasmic protein disulfide isomerase I (oxidized) [periplasm] + Ubiquinol-8 [cytosol]
   Genes: dsbB and dsbA

21. DsbA protein reoxidation reaction (anaerobic)
   Periplasmic protein disulfide isomerase I (reduced) [periplasm] + Menaquinone 8 [cytosol] -> Periplasmic protein disulfide isomerase I (oxidized) [periplasm] + Menaquinol 8 [cytosol]
   Genes: dsbB and dsbA

22. DsbD reductase
   Fused thiol:disulfide interchange protein (oxidized) + Reduced thioredoxin -> Fused thiol:disulfide interchange protein (reduced) + Oxidized thioredoxin  (cytosol)
   Genes: (trxC and dsbD) or (trxA and dsbD)

23. NADH peroxidase, EC 1.11.1.1
   Hydrogen peroxide + H+ + NADH -> 2 H2O + NAD+  (cytosol)
   Genes: ahpF and ahpC

24. Glutathione peridoxase, EC 1.11.1.9
   2 Reduced glutathione + Hydrogen peroxide -> Oxidized glutathione + 2 H2O  (cytosol)
   Genes: btuE

25. Flavodoxin reductase (NADPH)
   2 Flavodoxin semi oxidized + NADPH -> 2 Flavodoxin reduced + H+ + NADP+  (cytosol)
   Genes: (fpr and fldB) or (fpr and fldA)

26. Tellurite methyltransferase
   S-Adenosyl-L-methionine + Tellurite -> S-Adenosyl-L-homocysteine + Methanetelluronate  (cytosol)
   Genes: tehB

Genes: can, cynT, katE, katG, betB, sodA, sodB, ygaP, glpE, sseA, sodC, phoA, betA, grxD, grxB, grxC, grxA, tam, selD, lpp, lnt, dsbC, dsbG, btuE, trxA, bcp, trxC, dsbB, dsbA, dsbD, ahpF, ahpC, fpr, fldB, fldA, tehB